Inositol phosphate metabolism in Francisella tularensis
Subsystem of 263.91 (emmamglass/PATHGENN), a genome-scale metabolic model of Francisella tularensis. It holds 3 reactions and 2 genes.
The model file names no subsystems; reactions are grouped by the subsystem or pathway that their identifiers have in BiGG, VMH, KEGG or MetaCyc, so a group may be only a fragment of its pathway.
The model names genes by KEGG entries, such as ftu:FTT_1382. These are probably homologs, not this organism's own genes.

1. 1D-myo-Inositol 1-phosphate phosphohydrolase, EC 3.1.3.25
   Inositol 1-phosphate + H2O => L-Inositol + Phosphate  (cytosol)
   Genes: ftu:FTT_1382

2. 1D-myo-Inositol 4-phosphate phosphohydrolase, EC 3.1.3.25
   Inositol 4-phosphate + H2O => Phosphate + L-Inositol  (cytosol)
   Genes: ftu:FTT_1382

3. Myo-Inositol-Hexaphosphate 3-Phosphohydrolase, EC 3.1.3.62, 3.1.3.8
   Phytate + H2O <=> Inositol 1,2,4,5,6-pentakisphosphate + Phosphate  (cytosol)
   Genes: hao:PCC7418_2684